Cardiolipin Biosynthesis CL(16:0/16:1(9Z)/18:4(6Z,9Z,12Z,15Z)/16:1(9Z)) (SMP0664203)

Organism: Rattus norvegicus
Category: Metabolite Pathway / Metabolic
Propagated by homology from SMP0223689

Summary
Cardiolipin (CL) is an important component of the inner mitochondrial membrane where it constitutes about 20% of the total lipid composition. It is essential for the optimal function of numerous enzymes that are involved in mitochondrial energy metabolism (Wikipedia). Cardiolipin biosynthesis occurs mainly in the mitochondria, but there also exists an alternative synthesis route for CDP-diacylglycerol that takes place in the endoplasmic reticulum. This second route may supplement this pathway. All membrane-localized enzymes are coloured dark green in the image. First, dihydroxyacetone phosphate (or glycerone phosphate) from glycolysis is used by the cytosolic enzyme glycerol-3-phosphate dehydrogenase [NAD(+)] to synthesize sn-glycerol 3-phosphate. Second, the mitochondrial outer membrane enzyme glycerol-3-phosphate acyltransferase esterifies an acyl-group to the sn-1 position of sn-glycerol 3-phosphate to form 1-acyl-sn-glycerol 3-phosphate (lysophosphatidic acid or LPA). Third, the enzyme 1-acyl-sn-glycerol-3-phosphate acyltransferase converts LPA into phosphatidic acid (PA or 1,2-diacyl-sn-glycerol 3-phosphate) by esterifying an acyl-group to the sn-2 position of the glycerol backbone. PA is then transferred to the inner mitochondrial membrane to continue cardiolipin synthesis. Fourth, magnesium-dependent phosphatidate cytidylyltransferase catalyzes the conversion of PA into CDP-diacylglycerol. Fifth, CDP-diacylglycerol--glycerol-3-phosphate 3-phosphatidyltransferase synthesizes phosphatidylglycerophosphate (PGP). Sixth, phosphatidylglycerophosphatase and protein-tyrosine phosphatase dephosphorylates PGP to form phosphatidylglycerol (PG). Last, cardiolipin synthase catalyzes the synthesis of cardiolipin by transferring a phosphatidyl group from a second CDP-diacylglycerol to PG. It requires a divalent metal cation cofactor.

References
PMID 15057822, PMID 22673903, PMID 15489334, PMID 15632090